One subsystem of Homo sapiens (draeger-lab/SBTabEditor), a genome-scale metabolic model of Homo sapiens: 2641 reactions and 289 genes (part 10 of 16).

1329. Deoxyribose transport via diffusion
   Deoxyribose [extracellular space] <-> Deoxyribose [cytosol]
   MetaNetX MNXR97783

1330. Deoxyuridine transport via diffusion
   Deoxyuridine [extracellular space] <-> Deoxyuridine [cytosol]
   Genes: SLC29A2
   MetaNetX MNXR97819

1331. Xenobiotic transport
   8,9 epxoy aflatoxin B1 [extracellular space] <-> 8,9 epxoy aflatoxin B1 [cytosol]
   MetaNetX MNXR97844

1332. Xenobiotic transport
   Hydroxylated ebastine [extracellular space] <-> Hydroxylated ebastine [cytosol]
   MetaNetX MNXR97869

1333. Xenobiotic transport
   Ebastine c [extracellular space] <-> Ebastine c [cytosol]
   MetaNetX MNXR97870

1334. Transport of Estradiol
   Estradiol c [extracellular space] <-> Estradiol c [cytosol]
   MetaNetX MNXR97955

1335. Glucuronidated compound transport
   ATP [cytosol] + 16-Glucuronide-estriol [cytosol] + H2O [cytosol] -> ADP [cytosol] + 16-Glucuronide-estriol [extracellular space] + H+ [cytosol] + Phosphate [cytosol]
   Genes: ABCC1
   MetaNetX MNXR97956

1336. ABC transporter
   ATP [cytosol] + Estrone 3-glucosiduronic acid [cytosol] + H2O [cytosol] -> ADP [cytosol] + Estrone 3-glucosiduronic acid [extracellular space] + H+ [cytosol] + Phosphate [cytosol]
   Genes: ABCC3 or ABCC3 or ABCC3
   MetaNetX MNXR97959

1337. Iron  II  transport
   Fe2+ [extracellular space] -> Fe2+ [cytosol]
   Rhea 28486, 28487; MetaNetX MNXR99505

1338. D-fructose transport in via uniport
   D-Fructose [extracellular space] <-> D-Fructose [cytosol]
   Genes: SLC2A5 or SLC2A2 or SLC2A8 or SLC2A7 or SLC2A11
   MetaNetX MNXR99663

1339. D-fructose transport  via sodium cotransport
   D-Fructose [extracellular space] + Sodium [extracellular space] <-> D-Fructose [cytosol] + Sodium [cytosol]
   Genes: SLC5A10 or SLC5A9
   MetaNetX MNXR99665

1340. Blood group intracellular transport
   III3Fuc-nLc6Cer [extracellular space] <-> III3Fuc-nLc6Cer [cytosol]
   MetaNetX MNXR99674

1341. Blood group intracellular transport
   Lea glycolipid [extracellular space] <-> Lea glycolipid [cytosol]
   MetaNetX MNXR99676

1342. Blood group intracellular transport
   (Gal)2 (GalNAc)1 (Glc)1 (GlcNAc)1 (LFuc)2 (Cer)1 [extracellular space] <-> (Gal)2 (GalNAc)1 (Glc)1 (GlcNAc)1 (LFuc)2 (Cer)1 [cytosol]
   MetaNetX MNXR99678

1343. Blood group intracellular transport
   IV3-a-NeuAc,III3-a-Fuc-nLc4Cer [extracellular space] <-> IV3-a-NeuAc,III3-a-Fuc-nLc4Cer [cytosol]
   MetaNetX MNXR99680

1344. Blood group intracellular transport
   IV3-a-Neu5Ac,III4-a-Fuc-Lc4Cer [extracellular space] <-> IV3-a-Neu5Ac,III4-a-Fuc-Lc4Cer [cytosol]
   MetaNetX MNXR99682

1345. Blood group intracellular transport
   Ley glycolipid [extracellular space] <-> Ley glycolipid [cytosol]
   MetaNetX MNXR99686

1346. Blood group intracellular transport
   V3Fuc,III3Fuc-nLc6Cer [extracellular space] <-> V3Fuc,III3Fuc-nLc6Cer [cytosol]
   MetaNetX MNXR99688

1347. Blood group intracellular transport
   (Gal)4 (Glc)1 (GlcNAc)3 (LFuc)3 (Cer)1 [extracellular space] <-> (Gal)4 (Glc)1 (GlcNAc)3 (LFuc)3 (Cer)1 [cytosol]
   MetaNetX MNXR99690

1348. Blood group intracellular transport
   (Gal)3 (Glc)1 (GlcNAc)2 (LFuc)3 (Cer)1 [extracellular space] <-> (Gal)3 (Glc)1 (GlcNAc)2 (LFuc)3 (Cer)1 [cytosol]
   MetaNetX MNXR99692

1349. Blood group intracellular transport
   Leb glycolipid [extracellular space] <-> Leb glycolipid [cytosol]
   MetaNetX MNXR99694

1350. Blood group intracellular transport
   Lacto-N-fucopentaosyl III ceramide [extracellular space] <-> Lacto-N-fucopentaosyl III ceramide [cytosol]
   MetaNetX MNXR99696

1351. Blood group intracellular transport
   (Gal)3 (Glc)1 (GlcNAc)1 (LFuc)2 (Cer)1 [extracellular space] <-> (Gal)3 (Glc)1 (GlcNAc)1 (LFuc)2 (Cer)1 [cytosol]
   MetaNetX MNXR99698

1352. Transport of Fucosyl Galactosylgloboside
   Fucosyl galactosylgloboside (homo sapiens) [cytosol] <-> Fucosyl galactosylgloboside (homo sapiens) [extracellular space]
   MetaNetX MNXR99700

1353. Transport of Gal-GlcNac-Gal Globoside
   Gal-GlcNAc-Gal globoside (homo sapiens) [cytosol] <-> Gal-GlcNAc-Gal globoside (homo sapiens) [extracellular space]
   MetaNetX MNXR99929

1354. Blood group intracellular transport
   (Gal)3 (Glc)1 (GlcNAc)1 (LFuc)1 (Cer)1 [extracellular space] <-> (Gal)3 (Glc)1 (GlcNAc)1 (LFuc)1 (Cer)1 [cytosol]
   MetaNetX MNXR99966

1355. Blood group intracellular transport
   (Gal)4 (Glc)1 (GlcNAc)2 (LFuc)1 (Cer)1 [extracellular space] <-> (Gal)4 (Glc)1 (GlcNAc)2 (LFuc)1 (Cer)1 [cytosol]
   MetaNetX MNXR99968

1356. Blood group intracellular transport
   (Gal)6 (Glc)1 (GlcNAc)3 (LFuc)2 (Cer)1 [extracellular space] <-> (Gal)6 (Glc)1 (GlcNAc)3 (LFuc)2 (Cer)1 [cytosol]
   MetaNetX MNXR99970

1357. Transport of Gal-Gal-Gal-Gal-Gal-Glc-Cer
   Gal-Gal-Gal-Gal-Gal-Glc-Cer (homo sapiens) [cytosol] <-> Gal-Gal-Gal-Gal-Gal-Glc-Cer (homo sapiens) [extracellular space]
   MetaNetX MNXR99972

1358. Galactose transport (uniport)
   D-Galactose [extracellular space] <-> D-Galactose [cytosol]
   Genes: SLC2A2 or SLC2A1 or SLC2A8 or SLC2A3 or SLC2A10
   Rhea 34915, 34916; MetaNetX MNXR100025

1359. Galactose transport via sodium symport
   D-Galactose [extracellular space] + Sodium [extracellular space] <-> D-Galactose [cytosol] + Sodium [cytosol]
   Genes: SLC5A9 or SLC5A2 or SLC5A10
   MetaNetX MNXR100028

1360. D-galactose transport  via proton symport
   D-Galactose [extracellular space] + 2 H+ [extracellular space] <-> D-Galactose [cytosol] + 2 H+ [cytosol]
   Genes: SLC5A1
   MetaNetX MNXR100027

1361. Glucosamine transport (uniport)
   D-Glucosamine [extracellular space] <-> D-Glucosamine [cytosol]
   Genes: SLC2A4 or SLC2A1 or SLC2A2
   MetaNetX MNXR100035

1362. Globoside transport
   Globoside (homo sapiens) [cytosol] <-> Globoside (homo sapiens) [extracellular space]
   MetaNetX MNXR100058

1363. Gd1b2 hs transport
   GD1beta (homo sapiens) [cytosol] <-> GD1beta (homo sapiens) [extracellular space]
   MetaNetX MNXR100079

1364. Gd1c hs  transport
   GD1c (homo sapiens) [cytosol] <-> GD1c (homo sapiens) [extracellular space]
   MetaNetX MNXR100081

1365. Glucose transport via membrane vesicle
   D-Glucose [endoplasmic reticulum] -> D-Glucose [extracellular space]
   MetaNetX MNXR100188

1366. Glucose transport  uniport
   D-Glucose [extracellular space] <-> D-Glucose [cytosol]
   Genes: SLC2A3 or SLC2A9 or SLC2A2 or SLC2A6 or SLC2A12 or SLC2A4 or SLC2A11 or SLC2A9 or SLC2A1 or SLC2A8 or SLC2A7 or SLC2A14 or SLC2A10
   MetaNetX MNXR100188

1367. D-glucose transport in via proton symport
   D-Glucose [extracellular space] + 2 H+ [extracellular space] <-> D-Glucose [cytosol] + 2 H+ [cytosol]
   Genes: SLC5A1
   MetaNetX MNXR100239

1368. Glucose transport via sodium symport
   D-Glucose [extracellular space] + Sodium [extracellular space] <-> D-Glucose [cytosol] + Sodium [cytosol]
   Genes: SLC5A12 or SLC5A2 or SLC5A11 or SLC5A3 or SLC5A10 or SLC5A9
   MetaNetX MNXR100240

1369. Transport of D-glucose from extracellular space to cytosol of mucosal cells in small intestine
   ATP [cytosol] + D-Glucose [extracellular space] + H2O [cytosol] + 2 Sodium [extracellular space] -> ADP [cytosol] + D-Glucose [cytosol] + H+ [cytosol] + 2 Sodium [cytosol] + Phosphate [cytosol]
   Genes: SLC5A1
   MetaNetX MNXR100225

1370. Glucose transport via sodium symport
   D-Glucose [extracellular space] + 2 Sodium [extracellular space] -> D-Glucose [cytosol] + 2 Sodium [cytosol]
   Genes: SLC5A1
   MetaNetX MNXR100241

1371. L-glycerate export
   (S)-Glycerate [cytosol] -> (S)-Glycerate [extracellular space]
   MetaNetX MNXR100342

1372. Gp1calpha hs transport
   GP1c alpha (homo sapiens) [cytosol] <-> GP1c alpha (homo sapiens) [extracellular space]
   MetaNetX MNXR100394

1373. Gp1c hs transport
   GP1c (homo sapiens) [cytosol] <-> GP1c (homo sapiens) [extracellular space]
   MetaNetX MNXR100396

1374. Gq1balpha hs transport
   GQ1balpha (homo sapiens) [cytosol] <-> GQ1balpha (homo sapiens) [extracellular space]
   MetaNetX MNXR100424

1375. Gq1b hs transport
   GQ1b (homo sapiens) [cytosol] <-> GQ1b (homo sapiens) [extracellular space]
   MetaNetX MNXR100426

1376. Guanosine facilated transport in cytosol
   Guanosine [extracellular space] <-> Guanosine [cytosol]
   Genes: SLC29A2 or SLC29A1
   MetaNetX MNXR100433

1377. Guanosine transport in via proton symport
   Guanosine [extracellular space] + H+ [extracellular space] <-> Guanosine [cytosol] + H+ [cytosol]
   Genes: SLC28A3
   MetaNetX MNXR100434

1378. Guanosine transport in via sodium symport
   Guanosine [extracellular space] + Sodium [extracellular space] -> Guanosine [cytosol] + Sodium [cytosol]
   Genes: SLC28A2 or SLC28A3
   MetaNetX MNXR100435

1379. Gt1a hs transport
   GT1a (homo sapiens) [cytosol] <-> GT1a (homo sapiens) [extracellular space]
   MetaNetX MNXR100439

1380. Hydrogen peroxide transport via diffusion
   Hydrogen peroxide [extracellular space] <-> Hydrogen peroxide [cytosol]
   MetaNetX MNXR98640

1381. Xenobiotic transport
   Umbelliferone; 7-Hydroxy-2H-1-Benzopyran-2-one [extracellular space] <-> Umbelliferone; 7-Hydroxy-2H-1-Benzopyran-2-one [cytosol]
   MetaNetX MNXR100576

1382. Hydroxylated estrogen derivative transport
   4,17 dihydroxy estradiol [cytosol] <-> 4,17 dihydroxy estradiol [extracellular space]
   MetaNetX MNXR100610

1383. Hydroxyphenylacetate transport via diffusion
   4-Hydroxyphenylacetate [cytosol] <-> 4-Hydroxyphenylacetate [extracellular space]
   Rhea 33175, 33176; MetaNetX MNXR95054

1384. Heparan sulfate transport, golgi to extracellular
   Heparan sulfate proteoglycan [golgi apparatus] -> Heparan sulfate proteoglycan [extracellular space]
   MetaNetX MNXR100739

1385. Xenobiotic transport
   Hydroxylated taxol [extracellular space] <-> Hydroxylated taxol [cytosol]
   MetaNetX MNXR100742

1386. Inosine transport (diffusion)
   Inosine [extracellular space] <-> Inosine [cytosol]
   Genes: SLC29A2 or SLC29A1
   MetaNetX MNXR100849

1387. Inosine transport in via proton symport
   H+ [extracellular space] + Inosine [extracellular space] <-> H+ [cytosol] + Inosine [cytosol]
   Genes: SLC28A3
   Rhea 29963, 29964; MetaNetX MNXR100850

1388. Inosine transport in via sodium symport
   Inosine [extracellular space] + Sodium [extracellular space] -> Inosine [cytosol] + Sodium [cytosol]
   Genes: SLC28A2 or SLC28A3
   MetaNetX MNXR100851

1389. Inositol transport in via proton symport
   H+ [extracellular space] + Myo-Inositol [extracellular space] <-> H+ [cytosol] + Myo-Inositol [cytosol]
   Genes: SLC2A13
   MetaNetX MNXR100841

1390. Inositol transport via sodium symport
   Myo-Inositol [extracellular space] + Sodium [extracellular space] <-> Myo-Inositol [cytosol] + Sodium [cytosol]
   Genes: SLC5A3
   MetaNetX MNXR100840

1391. Inositol transport via sodium symport
   Myo-Inositol [extracellular space] + 2 Sodium [extracellular space] <-> Myo-Inositol [cytosol] + 2 Sodium [cytosol]
   Genes: SLC5A11
   MetaNetX MNXR100847

1392. Keratan sulfate II (core2) transport, golgi to extracellular
   Keratan sulfate II (core 2-linked) [golgi apparatus] -> Keratan sulfate II (core 2-linked) [extracellular space]
   MetaNetX MNXR100943

1393. Keratan sulfate II (core4) transport, golgi to extracellular
   Keratan sulfate II (core 4-linked) [golgi apparatus] -> Keratan sulfate II (core 4-linked) [extracellular space]
   MetaNetX MNXR100944

1394. Lactose transport from Golgi to extracellular (via vesicle)
   Lactose [golgi apparatus] -> Lactose [extracellular space]
   MetaNetX MNXR101027

1395. Xenobiotic transport
   Limnen c [extracellular space] <-> Limnen c [cytosol]
   MetaNetX MNXR101070

1396. Transport of Lipoate  via Sodium Symport
   ATP [cytosol] + H2O [cytosol] + Lipoate [extracellular space] + Sodium [extracellular space] -> ADP [cytosol] + H+ [cytosol] + Lipoate [cytosol] + Sodium [cytosol] + Phosphate [cytosol]
   Genes: SLC5A6

1397. Lysophosphatidylcholine Transport
   Lysophosphatidylcholine (homo sapiens) [extracellular space] <-> Lysophosphatidylcholine (homo sapiens) [cytosol]
   MetaNetX MNXR101130

1398. Monoacylglycerol 2 Transport
   Monoacylglycerol 2 (homo sapiens) [extracellular space] <-> Monoacylglycerol 2 (homo sapiens) [cytosol]
   MetaNetX MNXR101333

1399. Maltose transport (uniport)
   Maltose [extracellular space] <-> Maltose [cytosol]
   Genes: SLC2A3
   Rhea 33171, 33172; MetaNetX MNXR101364

1400. Mannose transport (uniport)
   D-Mannose [extracellular space] <-> D-Mannose [cytosol]
   Genes: SLC2A3 or SLC2A1 or SLC2A2
   MetaNetX MNXR101402

1401. D-mannose transport via sodium cotransport
   D-Mannose [extracellular space] + Sodium [extracellular space] <-> D-Mannose [cytosol] + Sodium [cytosol]
   Genes: SLC5A10 or SLC5A9
   MetaNetX MNXR101404

1402. Methanol diffusion
   Methanol [extracellular space] <-> Methanol [cytosol]
   Rhea 34871, 34872; MetaNetX MNXR101464

1403. 3-mercaptolactate-cysteine disulfide transport, extracellular
   3-mercaptolactate-cysteine disulfide [cytosol] -> 3-mercaptolactate-cysteine disulfide [extracellular space]
   MetaNetX MNXR101467

1404. Methylglyoxal transport (cytosol to extracellular)
   Methylglyoxal [cytosol] -> Methylglyoxal [extracellular space]
   MetaNetX MNXR101755

1405. Nicotinic acid transport
   Nicotinate [extracellular space] -> Nicotinate [cytosol]
   MetaNetX MNXR101808

1406. Nicotinate Transport by Smct1
   Sodium [extracellular space] + Nicotinate [extracellular space] <-> Sodium [cytosol] + Nicotinate [cytosol]
   Genes: SLC5A8

1407. Sodium transport (uniport)
   Sodium [extracellular space] <-> Sodium [cytosol]
   Genes: SLC5A1 or SLC5A3 or SLC5A5
   Rhea 34963, 34964; MetaNetX MNXR101804

1408. Sodium/ammonium proton antiporter
   Sodium [cytosol] + Ammonium [extracellular space] <-> Sodium [extracellular space] + Ammonium [cytosol]
   Genes: SLC9A3 or SLC9A1 or SLC9A2
   MetaNetX MNXR101916

1409. Nicotinamide acid uptake
   Nicotinamide [extracellular space] -> Nicotinamide [cytosol]
   MetaNetX MNXR101918

1410. Ammonia transport via proton antiport
   H+ [extracellular space] + Ammonium [cytosol] <-> H+ [cytosol] + Ammonium [extracellular space]
   Genes: RHBG or RHAG
   MetaNetX MNXR101951

1411. Xenobiotic transport
   Nifedipine c [extracellular space] <-> Nifedipine c [cytosol]
   MetaNetX MNXR101962

1412. NO transport (diffusion)
   Nitric oxide [extracellular space] <-> Nitric oxide [cytosol]
   MetaNetX MNXR101998

1413. Xenobiotic transport
   Naphthalene [extracellular space] <-> Naphthalene [cytosol]
   MetaNetX MNXR102014

1414. Norepinephrine sulfate transport (diffusion)
   Sulfate derivative of norepinephrine [cytosol] -> Sulfate derivative of norepinephrine [extracellular space]
   MetaNetX MNXR102015

1415. Superoxide anion transport via diffusion (extracellular)
   Superoxide anion [cytosol] <-> Superoxide anion [extracellular space]
   MetaNetX MNXR102089

1416. Oagd3 hs transport
   9-O-Acetylated GD3 (homo sapiens) [cytosol] <-> 9-O-Acetylated GD3 (homo sapiens) [extracellular space]
   MetaNetX MNXR102104

1417. Oagt3 hs transport
   9-O-Acetylated GT3 (homo sapiens) [cytosol] <-> 9-O-Acetylated GT3 (homo sapiens) [extracellular space]
   MetaNetX MNXR102106

1418. Xenobiotic transport
   Omeprazole c [extracellular space] <-> Omeprazole c [cytosol]
   MetaNetX MNXR102184

1419. Xenobiotic transport
   Naphthalene epoxide [extracellular space] <-> Naphthalene epoxide [cytosol]
   MetaNetX MNXR102194

1420. Phosphatidylcholine transporter
   ATP [cytosol] + H2O [cytosol] + Phosphatidylcholine (homo sapiens) [cytosol] -> ADP [cytosol] + H+ [cytosol] + Phosphatidylcholine (homo sapiens) [extracellular space] + Phosphate [cytosol]
   Genes: ABCB4 or ABCB4 or ABCB4 or ABCA1
   MetaNetX MNXR102419

1421. Xenobiotic transport
   Perillyl alcohol [extracellular space] <-> Perillyl alcohol [cytosol]
   MetaNetX MNXR102496

1422. PHEACGLN extracellular transport via diffusion
   Alpha-N-Phenylacetyl-L-glutamine [cytosol] <-> Alpha-N-Phenylacetyl-L-glutamine [extracellular space]
   MetaNetX MNXR102621

1423. Fatty acid transport via diffusion
   Phytanic acid [extracellular space] <-> Phytanic acid [cytosol]
   MetaNetX MNXR102660

1424. Progesterone transport
   Prgstrn c [extracellular space] <-> Prgstrn c [cytosol]
   MetaNetX MNXR103168

1425. Ribitol transport via passive diffusion
   Ribitol [cytosol] -> Ribitol [extracellular space]
   MetaNetX MNXR103438

1426. Fatty acid retinol efflux
   Fatty acid retinol [cytosol] -> Fatty acid retinol [extracellular space]
   MetaNetX MNXR103996

1427. Fatty acid retinol efflux (9-cis)
   Fatty acid 9-cis-retinol [cytosol] -> Fatty acid 9-cis-retinol [extracellular space]
   MetaNetX MNXR103997

1428. Fatty acid retinol efflux (11-cis)
   Fatty acid 11-cis-retinol [cytosol] -> Fatty acid 11-cis-retinol [extracellular space]
   MetaNetX MNXR103998

1429. Retinoyl glucuronide efflux
   Retinoyl glucuronide [cytosol] -> Retinoyl glucuronide [extracellular space]
   MetaNetX MNXR104009

1430. D-ribose transport via diffusion
   D-Ribose [extracellular space] <-> D-Ribose [cytosol]
   MetaNetX MNXR104036

1431. Ribose transport in via proton symporter
   H+ [extracellular space] + D-Ribose [extracellular space] -> H+ [cytosol] + D-Ribose [cytosol]
   MetaNetX MNXR104037

1432. RTOTAL2 transport
   R total 2 position [extracellular space] <-> R total 2 position [cytosol]
   MetaNetX MNXR104102

1433. Sarcosine transport (extracellular to cytosol)
   Sarcosine [extracellular space] -> Sarcosine [cytosol]
   MetaNetX MNXR104273

1434. Sphingosylphosphorylcholine transport (diffusion)
   Sphingosylphosphorylcholine (homo sapiens) [cytosol] <-> Sphingosylphosphorylcholine (homo sapiens) [extracellular space]
   MetaNetX MNXR104479

1435. Sph1p transport
   Sphinganine 1 phosphate [cytosol] <-> Sphinganine 1 phosphate [extracellular space]
   Rhea 38671, 38672; MetaNetX MNXR104482

1436. Sphingosine-1-phosphate transport
   Sphingosine 1-phosphate [cytosol] <-> Sphingosine 1-phosphate [extracellular space]
   MetaNetX MNXR104490

1437. Succinate transport via sodium symport
   2 Sodium [extracellular space] + Succinate [extracellular space] <-> 2 Sodium [cytosol] + Succinate [cytosol]
   Genes: SLC13A2
   MetaNetX MNXR104624

1438. D-tagatose uptake via diffusion
   D-Tagatose [extracellular space] -> D-Tagatose [cytosol]
   MetaNetX MNXR104707

1439. Triacylglycerol Transport
   Triacylglycerol (homo sapiens) [extracellular space] <-> Triacylglycerol (homo sapiens) [cytosol]
   MetaNetX MNXR104712

1440. Xenobiotic transport
   Paclitaxel [extracellular space] <-> Paclitaxel [cytosol]
   MetaNetX MNXR104736

1441. Thiocyanate transport via diffusion (cytosol to extracellular)
   Thiocyanate [cytosol] -> Thiocyanate [extracellular space]
   MetaNetX MNXR104749

1442. Tetrahydrofolate Transport via Anion Antiport
   H2O [cytosol] + 5,6,7,8-Tetrahydrofolate [extracellular space] <-> H2O [extracellular space] + 5,6,7,8-Tetrahydrofolate [cytosol]
   Genes: SLC19A1 or SLC19A1

1443. Thymidine transport in via sodium symport
   Sodium [extracellular space] + Thymidine [extracellular space] -> Sodium [cytosol] + Thymidine [cytosol]
   Genes: SLC28A1 or SLC28A1 or SLC28A3
   MetaNetX MNXR104819

1444. Thymidine transport in via proton symport
   H+ [extracellular space] + Thymidine [extracellular space] <-> H+ [cytosol] + Thymidine [cytosol]
   Genes: SLC28A3
   Rhea 29955, 29956; MetaNetX MNXR104818

1445. Thiamine Monophosphate Transport in via Anion Antiport
   H2O [cytosol] + Thiamin monophosphate [extracellular space] <-> H2O [extracellular space] + Thiamin monophosphate [cytosol]
   Genes: SLC19A1 or SLC19A1

1446. Thiamine monophosphate transport (passive - red blood cell)
   Thiamin monophosphate [extracellular space] <-> Thiamin monophosphate [cytosol]
   MetaNetX MNXR104822

1447. Thiamine Triphosphate Transport in via Anion Antiport
   3 H2O [extracellular space] + Thiamin triphosphate [cytosol] -> 3 H2O [cytosol] + Thiamin triphosphate [extracellular space]
   Genes: SLC19A1 or SLC19A1

1448. Thymd transport
   Thymidine [extracellular space] -> Thymidine [cytosol]
   Genes: SLC29A2 or SLC29A1
   MetaNetX MNXR104821

1449. Thymine reversible transport via facilated diffusion
   Thymine [extracellular space] <-> Thymine [cytosol]
   Genes: SLC29A2
   MetaNetX MNXR104853

1450. Xenobiotic transport
   Tolbutamide c [extracellular space] <-> Tolbutamide c [cytosol]
   MetaNetX MNXR104915

1451. Triiodothyronine sulfate transport (diffusion)
   Triiodothyronine sulfate [cytosol] -> Triiodothyronine sulfate [extracellular space]
   MetaNetX MNXR104936

1452. Glucuronidated compound transport
   ATP [cytosol] + H2O [cytosol] + Testosterone 3-glucosiduronic acid [cytosol] -> ADP [cytosol] + H+ [cytosol] + Phosphate [cytosol] + Testosterone 3-glucosiduronic acid [extracellular space]
   Genes: ABCC1
   MetaNetX MNXR104955

1453. Sulfonated testosterone transport
   Tststerones c [cytosol] <-> Tststerones c [extracellular space]
   MetaNetX MNXR104958

1454. Testosterone transport
   Tststerone c [extracellular space] <-> Tststerone c [cytosol]
   MetaNetX MNXR104959

1455. Thromboxane A2 transport
   Thromboxane A2 [extracellular space] <-> Thromboxane A2 [cytosol]
   MetaNetX MNXR104980

1456. Tyramine O-sulfate transport (diffusion)
   Tyramine O-sulfate [cytosol] -> Tyramine O-sulfate [extracellular space]
   MetaNetX MNXR104983

1457. Uracil transport via facilated diffusion
   Uracil [extracellular space] <-> Uracil [cytosol]
   Genes: SLC29A2
   Rhea 27318, 27319; MetaNetX MNXR105147

1458. Urea, water cotransport
   H2O [extracellular space] + Urea [extracellular space] <-> H2O [cytosol] + Urea [cytosol]
   Genes: SLC5A1
   Rhea 32799, 32800; MetaNetX MNXR105156

1459. Urea transport via facilitate diffusion
   Urea [extracellular space] <-> Urea [cytosol]
   Genes: SLC5A5 or SLC5A1 or SLC14A1 or SLC14A2
   Rhea 32799, 32800; MetaNetX MNXR105156

1460. Uridine facilated transport in cytosol
   Uridine [extracellular space] <-> Uridine [cytosol]
   Genes: SLC29A2 or SLC29A1
   MetaNetX MNXR105165

1461. Uridine transport in via proton symport
   H+ [extracellular space] + Uridine [extracellular space] <-> H+ [cytosol] + Uridine [cytosol]
   Genes: SLC28A3
   Rhea 29951, 29952; MetaNetX MNXR105166

1462. Uridine transport in via sodium symport
   Sodium [extracellular space] + Uridine [extracellular space] -> Sodium [cytosol] + Uridine [cytosol]
   Genes: SLC28A3 or SLC28A1 or SLC28A1 or SLC28A2
   MetaNetX MNXR105167

1463. Vitamin D3 release
   Calciol; (+)-Vitamin D3 [cytosol] -> Calciol; (+)-Vitamin D3 [extracellular space]
   MetaNetX MNXR105203

1464. Xenobiotic transport
   Omega hydroxy dodecanoate (n-C12:0) [extracellular space] <-> Omega hydroxy dodecanoate (n-C12:0) [cytosol]
   MetaNetX MNXR105219

1465. Xenobiotic transport
   Omega hydroxy hexadecanoate (n-C16:0) [extracellular space] <-> Omega hydroxy hexadecanoate (n-C16:0) [cytosol]
   MetaNetX MNXR105220

1466. Omega hydroxy testosterone transport
   W hydroxy testosterone; 19-Hydroxytestosterone [cytosol] <-> W hydroxy testosterone; 19-Hydroxytestosterone [extracellular space]
   MetaNetX MNXR105221

1467. Xenobiotic transport
   Omega hydroxy tetradecanoate (n-C14:0) [extracellular space] <-> Omega hydroxy tetradecanoate (n-C14:0) [cytosol]
   MetaNetX MNXR105222

1468. Cholesterol ester transporter
   Cholesterol ester (from FULLR2) [extracellular space] <-> Cholesterol ester (from FULLR2) [cytosol]
   MetaNetX MNXR105236

1469. Cholesterol ester transporter
   Cholesterol ester [extracellular space] <-> Cholesterol ester [cytosol]
   MetaNetX MNXR105238

1470. 24 trihydroxy cholesterol transport
   7-alpha,24(S)-Dihydroxycholesterol [cytosol] <-> 7-alpha,24(S)-Dihydroxycholesterol [extracellular space]
   MetaNetX MNXR105239

1471. 25 trihydroxy cholesterol transport
   7-alpha,25-Dihydroxycholesterol [cytosol] <-> 7-alpha,25-Dihydroxycholesterol [extracellular space]
   MetaNetX MNXR105240

1472. 27 trihydroxy cholesterol transport
   7-alpha,27-Dihydroxycholesterol [cytosol] <-> 7-alpha,27-Dihydroxycholesterol [extracellular space]
   MetaNetX MNXR105241

1473. Xylitol transport via passive diffusion
   Xylitol [extracellular space] <-> Xylitol [cytosol]
   MetaNetX MNXR105264

1474. Gamma-Tocopherol (Vit. E) transport
   Gamma-Tocopherol [extracellular space] -> Gamma-Tocopherol [cytosol]
   MetaNetX MNXR105272

1475. ATP-binding Cassette (ABC) TCDB:3.A.1.208.9
   ATP [endoplasmic reticulum] + Bilirubin beta-diglucuronide [endoplasmic reticulum] + H2O [endoplasmic reticulum] -> ADP [endoplasmic reticulum] + Bilirubin beta-diglucuronide [extracellular space] + H+ [endoplasmic reticulum] + Phosphate [endoplasmic reticulum]
   Genes: ABCC3
   MetaNetX MNXR96252

1476. Facilitated diffusion
   FAD [extracellular space] <-> FAD [cytosol]
   MetaNetX MNXR99217

1477. Diffusion
   Pyridoxal 5'-phosphate [extracellular space] <-> Pyridoxal 5'-phosphate [cytosol]
   MetaNetX MNXR103359

1478. Facilitated diffusion
   UTP [cytosol] <-> UTP [extracellular space]
   MetaNetX MNXR105176

1479. ATP-binding Cassette (ABC) TCDB:3.A.1.204.5
   ATP [endoplasmic reticulum] + Chsterol c [endoplasmic reticulum] + H2O [endoplasmic reticulum] -> ADP [endoplasmic reticulum] + Chsterol c [extracellular space] + H+ [endoplasmic reticulum] + Phosphate [endoplasmic reticulum]
   Genes: ABCG5 and ABCG8
   Rhea 39051, 39052; MetaNetX MNXR96713

1480. CHOLESTTDe vesicular transport
   Chsterol c [cytosol] <-> Chsterol c [extracellular space]
   Rhea 39747, 39748; MetaNetX MNXR96700

1481. Free diffusion
   Hydrosulfide [cytosol] <-> Hydrosulfide [extracellular space]
   MetaNetX MNXR105404

1482. Neurotransmitter:Sodium Symporter (NSS) TCDB:2.A.22.3.4
   Creatine cytosol [cytosol] <-> Creatine cytosol [extracellular space]
   Genes: SLC6A8
   MetaNetX MNXR96886

1483. Spermidine excretion  cytosol to extracellular
   Spermidine [cytosol] <-> Spermidine [extracellular space]
   Rhea 35039, 35040; MetaNetX MNXR104495

1484. Resistance-Nodulation-Cell Division (RND) TCDB:2.A.65.1.1
   Bilirubin cytosol [extracellular space] + Sodium [extracellular space] -> Bilirubin cytosol [cytosol] + Sodium [cytosol]
   Genes: CP
   MetaNetX MNXR105407

1485. Vesicular transport
   ATP [peroxisome/glyoxysome] + H2O [peroxisome/glyoxysome] + Taurocholic acid [peroxisome/glyoxysome] -> ADP [peroxisome/glyoxysome] + H+ [peroxisome/glyoxysome] + Phosphate [peroxisome/glyoxysome] + Taurocholic acid [extracellular space]
   Rhea 50052, 50053; MetaNetX MNXR104744

1486. Taurocholate transport via sodium cotransport
   2 Sodium [extracellular space] + Taurocholic acid [extracellular space] -> 2 Sodium [cytosol] + Taurocholic acid [cytosol]
   Genes: SLC10A1 or SLC10A2
   MetaNetX MNXR104743

1487. Bile acid intracellular transport
   Taurocholic acid [extracellular space] <-> Taurocholic acid [cytosol]
   MetaNetX MNXR104745

1488. ABC bile acid transporter
   ATP [cytosol] + H2O [cytosol] + Taurocholic acid [cytosol] -> ADP [cytosol] + H+ [cytosol] + Phosphate [cytosol] + Taurocholic acid [extracellular space]
   Genes: ABCC3 or ABCB11 or ABCC3 or ABCC3 or ABCC11
   Rhea 50052, 50053; MetaNetX MNXR104744

1489. Na (+)Bile Acid Symporter Active Transport
   Sodium [extracellular space] + Taurocholic acid [extracellular space] -> Sodium [cytosol] + Taurocholic acid [cytosol]
   Genes: SLC10A1

1490. Bile Acid Transport by ABCa8
   ATP [cytosol] + H2O [cytosol] + Taurocholic acid [extracellular space] -> ADP [cytosol] + H+ [cytosol] + Phosphate [cytosol] + Taurocholic acid [cytosol]
   Genes: ABCA8

1491. Vesicular transport
   ATP [peroxisome/glyoxysome] + H2O [peroxisome/glyoxysome] + Taurochenodeoxycholate [peroxisome/glyoxysome] -> ADP [peroxisome/glyoxysome] + H+ [peroxisome/glyoxysome] + Phosphate [peroxisome/glyoxysome] + Taurochenodeoxycholate [extracellular space]
   Rhea 50064, 50065; MetaNetX MNXR105431

1492. Transport reaction
   Xanthurenic acid [cytosol] <-> Xanthurenic acid [extracellular space]
   MetaNetX MNXR105432

1493. Concentrative Nucleoside Transporter (CNT) TCDB:2.A.41.2.3
   Deoxyadenosine [extracellular space] + Sodium [extracellular space] -> Deoxyadenosine [cytosol] + Sodium [cytosol]
   Genes: SLC28A1 or SLC28A3
   MetaNetX MNXR105433

1494. Concentrative Nucleoside Transporter (CNT) TCDB:2.A.41.2.3
   Deoxycytidine [extracellular space] + Sodium [extracellular space] -> Deoxycytidine [cytosol] + Sodium [cytosol]
   Genes: SLC28A1 or SLC28A3
   MetaNetX MNXR105434

1495. Concentrative Nucleoside Transporter (CNT) TCDB:2.A.41.2.4
   Deoxyguanosine [extracellular space] + Sodium [extracellular space] -> Deoxyguanosine [cytosol] + Sodium [cytosol]
   Genes: SLC28A2 or SLC28A3
   MetaNetX MNXR105435

1496. Citrate transport via sodium symport
   Citrate [extracellular space] + Sodium [extracellular space] -> Citrate [cytosol] + Sodium [cytosol]
   Genes: SLC25A1 or SLC13A5
   MetaNetX MNXR96748

1497. ATP Exporter (ATP-E) TCDB:9.A.6.1.1
   ATP [cytosol] <-> ATP [extracellular space]
   MetaNetX MNXR96140

1498. Free diffusion
   Formaldehyde [extracellular space] <-> Formaldehyde [cytosol]
   MetaNetX MNXR99238

1499. Inorganic phosphate exchange, diffusion
   Phosphate [cytosol] -> Phosphate [extracellular space]
   Rhea 32823, 32824; MetaNetX MNXR102871

1500. Glutathione transport
   Reduced glutathione [cytosol] -> Reduced glutathione [extracellular space]
   MetaNetX MNXR100449

1501. Glycoside-Pentoside-Hexuronide (GPH):Cation Symporter TCDB:2.A.28.1.1
   Taurolithocholate [extracellular space] + 2 Sodium [extracellular space] -> Taurolithocholate [cytosol] + 2 Sodium [cytosol]
   Genes: SLC10A1
   MetaNetX MNXR105481

1502. Glycoside-Pentoside-Hexuronide (GPH):Cation Symporter TCDB:2.A.28.1.1
   Glycolithocholate [extracellular space] + 2 Sodium [extracellular space] -> Glycolithocholate [cytosol] + 2 Sodium [cytosol]
   Genes: SLC10A1
   MetaNetX MNXR105482

1503. Glycoside-Pentoside-Hexuronide (GPH):Cation Symporter TCDB:2.A.28.1.1
   Tauroursodeoxycholate [extracellular space] + 2 Sodium [extracellular space] -> Tauroursodeoxycholate [cytosol] + 2 Sodium [cytosol]
   Genes: SLC10A1
   MetaNetX MNXR105483

1504. Glycoside-Pentoside-Hexuronide (GPH):Cation Symporter TCDB:2.A.28.1.1
   Glycoursodeoxycholate [extracellular space] + 2 Sodium [extracellular space] -> Glycoursodeoxycholate [cytosol] + 2 Sodium [cytosol]
   Genes: SLC10A1
   MetaNetX MNXR105484

1505. Utilized transport
   Bilirubin cytosol [extracellular space] -> Bilirubin cytosol [cytosol]
   MetaNetX MNXR96262

1506. ATP-binding Cassette (ABC) TCDB:3.A.1.211.1
   ATP [cytosol] + Decanoate (n-C10:0) [cytosol] + H2O [cytosol] -> ADP [cytosol] + Decanoate (n-C10:0) [extracellular space] + H+ [cytosol] + Phosphate [cytosol]
   Genes: ABCA1
   MetaNetX MNXR105498

1507. ATP-binding Cassette (ABC) TCDB:3.A.1.208.15
   ATP [cytosol] + Reduced glutathione [cytosol] + H2O [cytosol] -> ADP [cytosol] + Reduced glutathione [extracellular space] + H+ [cytosol] + Phosphate [cytosol]
   Genes: ABCC5
   Rhea 29787, 29788; MetaNetX MNXR100447

1508. Major Facilitator(MFS) TCDB:2.A.1.14.6
   Sodium [extracellular space] + Phosphate [extracellular space] -> Sodium [cytosol] + Phosphate [cytosol]
   Genes: SLC17A1
   MetaNetX MNXR102849

1509. L-ascorbate transport via proton symport (1:2 ascb/na ratio)
   L-Ascorbate [extracellular space] + 2 Sodium [extracellular space] -> L-Ascorbate [cytosol] + 2 Sodium [cytosol]
   Genes: SLC23A1
   MetaNetX MNXR96050

1510. Concentrative Nucleoside Transporter (CNT) TCDB:2.A.41.2.3
   Deoxyuridine [extracellular space] + Sodium [extracellular space] -> Deoxyuridine [cytosol] + Sodium [cytosol]
   Genes: SLC28A1 or SLC28A3
   MetaNetX MNXR106295

1511. Concentrative Nucleoside Transporter (CNT) TCDB:2.A.41.2.4
   Deoxyinosine [extracellular space] + Sodium [extracellular space] -> Deoxyinosine [cytosol] + Sodium [cytosol]
   Genes: SLC28A2 or SLC28A3
   MetaNetX MNXR106296

1512. Phosphate transport in/out via Na+ symporter
   1.5 Sodium [extracellular space] + Phosphate [extracellular space] <-> 1.5 Sodium [cytosol] + Phosphate [cytosol]
   Genes: SLC20A1 or SLC20A2
   MetaNetX MNXR102875

1513. Phosphate transport in/out via two Na+ symporter
   2 Sodium [extracellular space] + Phosphate [extracellular space] <-> 2 Sodium [cytosol] + Phosphate [cytosol]
   Genes: SLC34A3
   MetaNetX MNXR102876

1514. Transport of Alanylalanine by the apical PEPT1 amino acid transporters across the brush border cells of the enterocytes of the intestine and renal cells
   D-Alanyl-D-alanine [extracellular space] + H+ [extracellular space] -> D-Alanyl-D-alanine [cytosol] + H+ [cytosol]
   Genes: SLC15A1
   MetaNetX MNXR95676

1515. Transport of L-Ascorbate by SVCT1 or SVCT2 transporter
   L-Ascorbate [extracellular space] + ATP [cytosol] + H2O [cytosol] + 2 Sodium [extracellular space] -> ADP [cytosol] + L-Ascorbate [cytosol] + H+ [cytosol] + 2 Sodium [cytosol] + Phosphate [cytosol]
   Genes: SLC23A1 or SLC23A2
   MetaNetX MNXR96046

1516. Transport of L-Carnosine by the apical PEPT1 amino acid transporters across the brush border cells of the enterocytes of the intestine and renal cells
   L-Carnosine [extracellular space] + H+ [extracellular space] -> L-Carnosine [cytosol] + H+ [cytosol]
   Genes: SLC15A1
   MetaNetX MNXR96451

1517. Transport of Carnosine
   L-Carnosine [extracellular space] <-> L-Carnosine [cytosol]

1518. Transport of D-Galactose from extracellular space to cytosol of mucosal cells in small intestine
   ATP [cytosol] + D-Galactose [extracellular space] + H2O [cytosol] + 2 Sodium [extracellular space] -> ADP [cytosol] + D-Galactose [cytosol] + H+ [cytosol] + 2 Sodium [cytosol] + Phosphate [cytosol]
   Genes: SLC5A1
   MetaNetX MNXR100011

1519. Transport of Glycyl-glycine by the apical PEPT1 amino acid transporters across the brush border cells of the enterocytes of the intestine and renal cells
   Glycylglycine [extracellular space] -> Glycylglycine [cytosol]
   Genes: SLC15A1
   MetaNetX MNXR100346

1520. Transport of Glycylphenylalanine by the apical PEPT1 amino acid transporters across the brush border cells of the enterocytes of the intestine and renal cells
   Glycylphenylalanine [extracellular space] + H+ [extracellular space] -> Glycylphenylalanine [cytosol] + H+ [cytosol]
   Genes: SLC15A1
   MetaNetX MNXR100358

1521. Transport of Glycylsarcosine by the apical PEPT1 amino acid transporters across the brush border cells of the enterocytes of the intestine, renal cells and brain.
   Glycylsarcosine [extracellular space] + H+ [extracellular space] -> Glycylsarcosine [cytosol] + H+ [cytosol]
   Genes: SLC15A1
   MetaNetX MNXR100362

1522. Transport of Leucylglycine by the apical PEPT1 amino acid transporters across the brush border cells of the enterocytes of the intestine and renal cells
   H+ [extracellular space] + Leucylglycine [extracellular space] -> H+ [cytosol] + Leucylglycine [cytosol]
   Genes: SLC15A1
   MetaNetX MNXR101043

1523. Transport of Nicotinate
   H+ [extracellular space] + Nicotinate [extracellular space] -> H+ [cytosol] + Nicotinate [cytosol]
   Genes: SLC22A13
   MetaNetX MNXR101858

1524. Transport of Phosphatidylcholine
   Phosphatidylcholine (homo sapiens) [cytosol] -> Phosphatidylcholine (homo sapiens) [extracellular space]

1525. D sorbitol transport via passive diffusion
   D-Sorbitol [extracellular space] -> D-Sorbitol [cytosol]
   MetaNetX MNXR104288

1526. Adenosine transport (1:2 Na/Adn cotransport)
   Adenosine [extracellular space] + 2 Sodium [extracellular space] -> Adenosine [cytosol] + 2 Sodium [cytosol]
   Genes: SLC28A3
   MetaNetX MNXR95463

1527. Hydrolysis of Cholesterol Ester by Cholesterol Esterase
   H2O + Cholesterol ester (from FULLR2) -> Rtotal c + Chsterol c + H+  (extracellular space)
   Genes: LIPA

1528. RTOTAL transport
   Rtotal c [extracellular space] <-> Rtotal c [cytosol]
   MetaNetX MNXR104110

1529. Uptake of Rtotal by enterocytes
   Rtotal c [extracellular space] + ATP [cytosol] + CoA [cytosol] -> Rtotalcoa c [cytosol] + AMP [cytosol] + Diphosphate [cytosol]
   Genes: SLC27A4
   MetaNetX MNXR104109

1530. Cytidine transport (1:2 Na/cytd cotransport)
   Cytidine [extracellular space] + 2 Sodium [extracellular space] -> Cytidine [cytosol] + 2 Sodium [cytosol]
   Genes: SLC28A3
   MetaNetX MNXR97046

1531. Transport of q10
   Ubiquinone-10 [extracellular space] <-> Ubiquinone-10 [cytosol]
   MetaNetX MNXR97066

1532. Uptake of food iron by DMT1 transporter
   Fe2+ [extracellular space] + H+ [extracellular space] -> Fe2+ [cytosol] + H+ [cytosol]
   Genes: SLC11A2
   Rhea 29579, 29580; MetaNetX MNXR99501

Subsystem: Transport, extracellular